One subsystem of AGORA2 Salmonella enterica subsp enterica serovar Enteritidis str SL909, a genome-scale metabolic model of Salmonella enterica subsp enterica serovar Enteritidis str SL909, version 2.01: 24 reactions and 22 genes.

- S-Adenosyl-L-methionine + zymosterol <=> S-Adenosyl-L-homocysteine + Fecosterol + H+ in the cytosol. S-Adenosyl-L-methionine:zymosterol C-methyltransferase, encoded by WP_000816247.1 or SEEEL909_RS36365.
- S-Adenosyl-L-methionine + Cycloartenol <=> 24-Methylenecycloartanol + S-Adenosyl-L-homocysteine + H+ in the cytosol. S-Adenosyl-L-methionine: Cycloartenol Methyltransferase, encoded by WP_000816247.1 or SEEEL909_RS36365.
- Protein N6,N6-dimethyl-L-lysine + S-Adenosyl-L-methionine <=> Protein N6,N6,N6-trimethyl-L-lysine + S-Adenosyl-L-homocysteine in the cytosol. S-Adenosyl-L-methionine:cytochrome-c-L-lysine N6-methyltransferase, encoded by SEEEL909_RS27710.
- S-Adenosyl-L-methionine + Calmodulin L-lysine <=> S-Adenosyl-L-homocysteine + Calmodulin N6-methyl-L-lysine + H+ in the cytosol. S-Adenosyl-L-methionine:calmodulin-L-lysine N6-methyltransferase, encoded by SEEEL909_RS27710.
- 16-Methoxy-2,3-dihydro-3-hydroxytabersonine + S-Adenosyl-L-methionine <=> S-Adenosyl-L-homocysteine + Deacetoxyvindoline + H+ in the cytosol. S-adenosyl-L-methionine:16-methoxy-2,3-dihydro-3-hydroxytabersonine N-methyltransferase, encoded by WP_000805487.1 or SEEEL909_RS25555.
- S-Adenosyl-L-methionine + Apigenin <=> Acacetin + S-Adenosyl-L-homocysteine + H+ in the cytosol. S-Adenosyl-L-methionine:5,7,4-trihydroxyflavone 4-O-methyltransferase, encoded by SEEEL909_RS32715 or WP_000098879.1.
- Flavonol 3-O-D-glucoside + Malonyl-CoA <=> CoA + Flavonol 3-O-(6-O-malonyl-beta-D-glucoside) in the cytosol. Malonyl-CoA:flavonol-3-O-beta-D-glucoside malonyltransferase, encoded by WP_000324349.1.
- Isotrifoliin + Malonyl-CoA <=> CoA + Quercetin 3-O-malonylglucoside in the cytosol. malonyl-CoA:flavonol-3-O-beta-D-glucoside 6-O-malonyltransferase, encoded by WP_000324349.1.
- Caffeoyl-CoA + Pelargonidin 3,5-di-beta-D-glucoside <=> CoA + H+ + Pelargonidin 3-glucoside 5-caffeoylglucoside in the cytosol. hydroxycinnamoyl-CoA:anthocyanidin 3,5-diglucoside 5-O-glucoside-6-O-hydroxycinnamoyltransferase, encoded by SEEEL909_RS39780.
- Caffeoyl-CoA + Delphinidin 3,5-diglucoside <=> CoA + Delphinidin 3-glucoside 5-caffoyl-glucoside + H+ in the cytosol. hydroxycinnamoyl-CoA:anthocyanidin 3,5-diglucoside 5-O-glucoside-6-O-hydroxycinnamoyltransferase, encoded by SEEEL909_RS39780.
- 4-coumaroyl-CoA(4-) + Pelargonidin 3,5-di-beta-D-glucoside <=> Pelargonidin 3-O-beta-D-glucoside 5-O-(6-coumaroyl-beta-D-glucoside) + CoA in the cytosol. hydroxycinnamoyl-CoA:anthocyanidin 3,5-diglucoside 5-O-glucoside-6-O-hydroxycinnamoyltransferase, encoded by SEEEL909_RS39780.
- 4-coumaroyl-CoA(4-) + Delphinidin 3,5-diglucoside <=> Delphinidin 3-O-beta-D-glucoside 5-O-(6-coumaroyl-beta-D-glucoside) + CoA in the cytosol. hydroxycinnamoyl-CoA:anthocyanidin 3,5-diglucoside 5-O-glucoside-6-O-hydroxycinnamoyltransferase, encoded by SEEEL909_RS39780.
- Caffeoyl-CoA + Cyanin <=> Cyanidin 3-glucoside 5-caffeoylglucoside + CoA + H+ in the cytosol. hydroxycinnamoyl-CoA:anthocyanidin 3,5-diglucoside 5-O-glucoside-6-O-hydroxycinnamoyltransferase, encoded by SEEEL909_RS39780.
- 4-coumaroyl-CoA(4-) + Cyanin <=> Cyanidin 3-O-beta-D-glucoside 5-O-(6-coumaroyl-beta-D-glucoside) + CoA in the cytosol. hydroxycinnamoyl-CoA:anthocyanidin 3,5-diglucoside 5-O-glucoside-6-O-hydroxycinnamoyltransferase, encoded by SEEEL909_RS39780.
- Kievitone hydrate <=> H2O + Kievitone in the cytosol. Kievitone-hydrate hydro-lyase, encoded by SEEEL909_RS30065.
- 4-Methylumbelliferyl acetate + H2O <=> Acetate + H+ + Hymecromone in the cytosol. 4-Methylumbelliferyl-acetate acylhydrolase, encoded by WP_000801777.1 or SEEEL909_RS45405.
- anthranilate + Malonyl-CoA <=> CoA + N-Malonylanthranilate in the cytosol. Malonyl-CoA:anthranilate N-malonyltransferase, encoded by SEEEL909_RS25715 or WP_001186670.1.
- NAD+ + (R)-Mandelate <=> Benzoylformate + H+ + NADH in the cytosol. (R)-mandelate:NAD+ 2-oxidoreductase, encoded by SEEEL909_RS42035 or WP_001289141.1 or WP_000799940.1.
- H2O + H+ + O2 + RCH2NH2 => Aldehyde + Hydrogen peroxide + Ammonium in the cytosol. RCH2NH2:oxygen oxidoreductase(deaminating)(flavin-containing), encoded by WP_001094307.1.
- O2 + Quercetin <=> 2-Protocatechoylphloroglucinolcarboxylate + carbon monoxide in the cytosol. quercetin:oxygen 2,3-oxidoreductase (decyclizing), encoded by WP_000639789.1 or WP_000809969.1.
- H2O + NAD+ + (R)-(+)-Citronellal <=> Citronellate + 2 H+ + NADH in the cytosol. (R)-(+)-Citronellal:NAD+ Oxidoreductase, encoded by SEEEL909_RS42035 or WP_000799940.1 or WP_001289141.1.
- H2O + NAD+ + (S)-3,7-Dimethyloct-6-enal <=> Citronellate + 2 H+ + NADH in the cytosol. (S)-(-)-Citronellal:NAD+ Oxidoreductase, encoded by SEEEL909_RS42035 or WP_000799940.1 or WP_001289141.1.
- Violaxanthin <=> Neoxanthin in the cytosol. violaxanthin-neoxanthin isomerase (epoxide-opening), encoded by SEEEL909_RS33480 or SEEEL909_RS27870.
- 9-cis-Neoxanthin <=> 9-cis-Violaxanthin in the cytosol. violaxanthin-neoxanthin isomerase (epoxide-opening), encoded by SEEEL909_RS33480 or SEEEL909_RS27870.

Subsystem: Flavonoid, isoflavonoid, and polyphenol metabolism